One subsystem of SRR9220697.asm1 (Gibbons-Lab/2021_microbiome_course_data), a genome-scale metabolic model of an organism or community that the file does not name: 4 reactions and 6 genes.
The model file names no subsystems; reactions are grouped by the subsystem or pathway that their identifiers have in BiGG, VMH, KEGG or MetaCyc, so a group may be only a fragment of its pathway.

1. GABA transport via ABC system  periplasm
   4-Aminobutanoate [periplasm] + ATP [cytosol] + H2O [cytosol] → 4-Aminobutanoate [cytosol] + ADP [cytosol] + H+ [cytosol] + Phosphate [cytosol]
   Genes: k141_48_77 and k141_49_23

2. D amino valeric acid transport via ABC system  periplasm
   5-Aminopentanoate [periplasm] + ATP [cytosol] + H2O [cytosol] → 5-Aminopentanoate [cytosol] + ADP [cytosol] + H+ [cytosol] + Phosphate [cytosol]
   Genes: k141_50_8

3. Phenylacetaldehyde transport via ABC system  periplasm
   ATP [cytosol] + H2O [cytosol] + Phenylacetaldehyde [periplasm] → ADP [cytosol] + H+ [cytosol] + Phenylacetaldehyde [cytosol] + Phosphate [cytosol]
   Genes: k141_27_28

4. Urea transport via ABC system (periplasm)
   ATP [cytosol] + H2O [cytosol] + Urea [periplasm] → ADP [cytosol] + H+ [cytosol] + Phosphate [cytosol] + Urea [cytosol]
   Genes: k141_17_32 or k141_41_116
   Rhea 32803, 32804; MetaNetX MNXR105155

Subsystem: Transport, ABC system